One subsystem of Nostoc-punctiforme (paromita98/RECONSTRUCTION-OF-GENOME-SCALE-METABOLIC-MODEL), a genome-scale metabolic model of Nostoc punctiforme: 4 reactions and 6 genes.

1. 1-Deoxy-D-xylulose-5-phosphate pyruvate-lyase (carboxylating), EC 2.2.1.7, 4.1.3.37
   H+ + Pyruvate + Glyceraldehyde3-phosphate -> CO2 + 1-deoxy-D-xylulose5-phosphate  (cytosol)
   Genes: NC_010628_1_6750856_6752760

2. thiazole synthase, EC 2.8.1.10
   1-deoxy-D-xylulose5-phosphate + Iminoglycine + C-terminal Gly-NH-CH(2)-C(O)SH residue -> 2 H2O + (2R,5Z)-4-methyl-5-[2-(phosphonatooxy)ethylidene]-2,5-dihydro-1,3-thiazole-2-carboxylate + C-terminal Gly-Gly residue  (cytosol)
   Genes: NC_010628_1_5099491_5097473

3. RXN-9787, EC 2.8.1.7
   L-Cysteine + a [ThiI sulfur-carrier protein]-L-cysteine -> L-Alanine + a ThiI persulfide  (cytosol)
   Genes: NC_010628_1_3197419_3196265 or NC_010628_1_516929_515796 or NC_010628_1_5977600_5978799 or NC_010628_1_8000286_7999165

4. RXN-9788, EC 2.8.1.7
   2 Reducedferredoxin + a ThiI persulfide + Adenylated-ThiS-Proteins -> AMP + 2 Oxidizedferredoxin + a [ThiI sulfur-carrier protein]-L-cysteine + C-terminal Gly-NH-CH(2)-C(O)SH residue  (cytosol)
   Genes: NC_010628_1_3197419_3196265 or NC_010628_1_516929_515796 or NC_010628_1_5977600_5978799 or NC_010628_1_8000286_7999165

Genes: NC_010628_1_6750856_6752760, NC_010628_1_3197419_3196265, NC_010628_1_516929_515796, NC_010628_1_5977600_5978799, NC_010628_1_8000286_7999165, NC_010628_1_5099491_5097473

Subsystem: THIAZOLE-SYN-GS1